Pathway: Glycine, serine and threonine metabolism - Candidatus Portiera aleyrodidarum TV-BCN
KEGG pathway plb00260
Organism: Candidatus Portiera aleyrodidarum TV-BCN (Prokaryotes > Bacteria > other Gammaproteobacteria > Portiera)
Derived from the reference map by orthology, which does not show that the pathway is active here.
Class: Metabolism > Amino acid metabolism

Serine is derived from 3-phospho-D-glycerate, an intermediate of glycolysis, and glycine is derived from serine. Threonine is an essential amino acid, which animals cannot synthesize. In bacteria and plants, threonine is derived from aspartate.

Threonine biosynthesis, aspartate => homoserine => threonine (module M00018, complete in this genome)
Step 1: L-Aspartate => 4-Phospho-L-aspartate. ATP + L-Aspartate <=> ADP + 4-Phospho-L-aspartate (R00480, EC 2.7.2.4). Catalysed by aspartate kinase: lysC (PTV_194).
Step 2: 4-Phospho-L-aspartate => L-Aspartate 4-semialdehyde. L-Aspartate 4-semialdehyde + Orthophosphate + NADP+ <=> 4-Phospho-L-aspartate + NADPH + H+ (R02291, EC 1.2.1.11). Catalysed by aspartate-semialdehyde dehydrogenase: asd (PTV_047).
Step 3: L-Aspartate 4-semialdehyde <=> L-Homoserine. L-Homoserine + NAD+ <=> L-Aspartate 4-semialdehyde + NADH + H+ (R01773, EC 1.1.1.3). Catalysed by homoserine dehydrogenase: hom (PTV_093). Alternatively: L-Homoserine + NADP+ <=> L-Aspartate 4-semialdehyde + NADPH + H+ (R01775, EC 1.1.1.3). Catalysed by homoserine dehydrogenase: hom.
Step 4: L-Homoserine => O-Phospho-L-homoserine. ATP + L-Homoserine <=> ADP + O-Phospho-L-homoserine (R01771, EC 2.7.1.39). Catalysed by homoserine kinase type II: thrB (PTV_297).
Step 5: O-Phospho-L-homoserine => L-Threonine. O-Phospho-L-homoserine + H2O <=> L-Threonine + Orthophosphate (R01466, EC 4.2.3.1). Catalysed by threonine synthase: thrC (PTV_092).

Further reactions
- L-Serine => Pyruvate. L-Serine <=> Pyruvate + Ammonia (R00220, EC 4.3.1.19). Catalysed by threonine dehydratase: ilvA (PTV_277).
- Dihydrolipoylprotein => Lipoylprotein. Dihydrolipoylprotein + NAD+ <=> Lipoylprotein + NADH + H+ (R03815, EC 1.8.1.4). Catalysed by dihydrolipoyl dehydrogenase: lpd (PTV_076).
- L-Threonine => 2-Oxobutanoate. L-Threonine <=> 2-Oxobutanoate + Ammonia (R00996, EC 4.3.1.19). Catalysed by threonine dehydratase: ilvA.
- L-Serine => L-Tryptophan. L-Serine + Indoleglycerol phosphate <=> L-Tryptophan + D-Glyceraldehyde 3-phosphate + H2O (R02722, EC 4.2.1.20). Catalysed by tryptophan synthase alpha chain: trpA (PTV_071); tryptophan synthase beta chain: trpB (PTV_072).

Modules complete in this genome
- Threonine biosynthesis, aspartate => homoserine => threonine (M00018)
